Fatty acid metabolism - Puntigrus tetrazona (Sumatra barb) (part 2 of 2)
KEGG pathway ptet01212
Organism: Puntigrus tetrazona (Sumatra barb) (Eukaryotes > Animals > Fishes > Cypriniformes)
Derived from the reference map by orthology, which does not show that the pathway is active here.

[beta-Oxidation (module M00087, complete in this genome)]
Step 24: 3-Oxohexanoyl-CoA <=> Butanoyl-CoA + Acetyl-CoA. Acetyl-CoA + Butanoyl-CoA <=> CoA + 3-Oxohexanoyl-CoA (R01177, EC 2.3.1.16, 2.3.1.9). Catalysed by acetyl-CoA C-acetyltransferase: acat2 (122324307), acat1 (122331821); acetyl-CoA acyltransferase 2: acaa2; acetyl-CoA acyltransferase: hadhb; acetyl-CoA acyltransferase 1: acaa1.
Step 25: Butanoyl-CoA <=> Crotonoyl-CoA. Butanoyl-CoA + FAD <=> FADH2 + Crotonoyl-CoA (R01175, EC 1.3.3.6, 1.3.8.1, 1.3.8.7). Catalysed by acyl-CoA oxidase: acox1, acox3; butyryl-CoA dehydrogenase: acads; acyl-CoA dehydrogenase: acadm; short-chain 2-methylacyl-CoA dehydrogenase: acadsb.
Step 26: Crotonoyl-CoA <=> (S)-3-Hydroxybutanoyl-CoA. (S)-3-Hydroxybutanoyl-CoA <=> Crotonoyl-CoA + H2O (R03026, EC 4.2.1.17). Catalysed by enoyl-CoA hydratase: echs1; enoyl-CoA hydratase / 3-hydroxyacyl-CoA dehydrogenase / 3,2-trans-enoyl-CoA isomerase: ehhadh; enoyl-CoA hydratase / long-chain 3-hydroxyacyl-CoA dehydrogenase: hadhaa, hadhab.
Step 27: (S)-3-Hydroxybutanoyl-CoA <=> Acetoacetyl-CoA. (S)-3-Hydroxybutanoyl-CoA + NAD+ <=> Acetoacetyl-CoA + NADH + H+ (R01975, EC 1.1.1.35). Catalysed by 3-hydroxyacyl-CoA dehydrogenase: 122329644, hadh; enoyl-CoA hydratase / 3-hydroxyacyl-CoA dehydrogenase / 3,2-trans-enoyl-CoA isomerase: ehhadh.
Step 28: Acetoacetyl-CoA <=> Acetyl-CoA. 2 Acetyl-CoA <=> CoA + Acetoacetyl-CoA (R00238, EC 2.3.1.16, 2.3.1.9). Catalysed by acetyl-CoA C-acetyltransferase: acat2, acat1; acetyl-CoA acyltransferase 2: acaa2; acetyl-CoA acyltransferase: hadhb; acetyl-CoA acyltransferase 1: acaa1.

[Fatty acid elongation in mitochondria (module M00085, complete in this genome)]
Step 1: Acyl-CoA + Acetyl-CoA => 3-Oxoacyl-CoA. Acyl-CoA + Acetyl-CoA <=> CoA + 3-Oxoacyl-CoA (R00391, EC 2.3.1.16). Catalysed by acetyl-CoA acyltransferase 2: acaa2; acetyl-CoA acyltransferase: hadhb.
Step 2: 3-Oxoacyl-CoA => (3S)-3-Hydroxyacyl-CoA. (3S)-3-Hydroxyacyl-CoA + NAD+ <=> 3-Oxoacyl-CoA + NADH + H+ (R01778, EC 1.1.1.211, 1.1.1.35). Catalysed by 3-hydroxyacyl-CoA dehydrogenase: 122329644, hadh; enoyl-CoA hydratase / long-chain 3-hydroxyacyl-CoA dehydrogenase: hadhaa, hadhab.
Step 3: (3S)-3-Hydroxyacyl-CoA => trans-2,3-Dehydroacyl-CoA. (3S)-3-Hydroxyacyl-CoA <=> trans-2,3-Dehydroacyl-CoA + H2O (R02685, EC 4.2.1.17). Catalysed by enoyl-CoA hydratase: echs1; enoyl-CoA hydratase / long-chain 3-hydroxyacyl-CoA dehydrogenase: hadhaa, hadhab.
Step 4: trans-2,3-Dehydroacyl-CoA => Acyl-CoA. Acyl-CoA + NADP+ <=> trans-2,3-Dehydroacyl-CoA + NADPH + H+ (R07162, EC 1.3.1.38). Catalysed by mitochondrial enoyl-[acyl-carrier protein] reductase / trans-2-enoyl-CoA reductase: 122324472, mecr.
Step 5: From the substrate of step 1: Butanoyl-CoA + Acetyl-CoA <=> 3-Oxohexanoyl-CoA. Reaction R01177 (acat2, acat1, acaa2, hadhb, acaa1), as in step 24 of module M00087.
Step 6: 3-Oxohexanoyl-CoA <=> (S)-Hydroxyhexanoyl-CoA. Reaction R04748 (122329644, hadh, ehhadh, hadhaa, hadhab), as in step 23 of module M00087.
Step 7: (S)-Hydroxyhexanoyl-CoA <=> trans-Hex-2-enoyl-CoA. Reaction R04749 (echs1, ehhadh, hadhaa, hadhab), as in step 22 of module M00087.
Step 8: trans-Hex-2-enoyl-CoA => Hexanoyl-CoA. trans-Hex-2-enoyl-CoA + NADPH + H+ <=> Hexanoyl-CoA + NADP+ (R06985, EC 1.3.1.38). Catalysed by mitochondrial enoyl-[acyl-carrier protein] reductase / trans-2-enoyl-CoA reductase: 122324472, mecr.
Step 9: Hexanoyl-CoA + Acetyl-CoA <=> 3-Oxooctanoyl-CoA. Reaction R04747 (acaa2, hadhb, acaa1), as in step 20 of module M00087.
Step 10: 3-Oxooctanoyl-CoA <=> (S)-3-Hydroxyoctanoyl-CoA. Reaction R04745 (122329644, hadh, ehhadh, hadhaa, hadhab), as in step 19 of module M00087.
Step 11: (S)-3-Hydroxyoctanoyl-CoA <=> trans-Oct-2-enoyl-CoA. Reaction R04746 (echs1, ehhadh, hadhaa, hadhab), as in step 18 of module M00087.
Step 12: trans-Oct-2-enoyl-CoA => Octanoyl-CoA. Octanoyl-CoA + NADP+ <=> trans-Oct-2-enoyl-CoA + NADPH + H+ (R03776, EC 1.3.1.38). Catalysed by mitochondrial enoyl-[acyl-carrier protein] reductase / trans-2-enoyl-CoA reductase: 122324472, mecr.
Step 13: Octanoyl-CoA + Acetyl-CoA <=> 3-Oxodecanoyl-CoA. Reaction R03778 (acaa2, hadhb, acaa1), as in step 16 of module M00087.
Step 14: 3-Oxodecanoyl-CoA <=> (S)-Hydroxydecanoyl-CoA. Reaction R04743 (122329644, hadh, ehhadh, hadhaa, hadhab), as in step 15 of module M00087.
Step 15: (S)-Hydroxydecanoyl-CoA <=> trans-Dec-2-enoyl-CoA. Reaction R04744 (echs1, ehhadh, hadhaa, hadhab), as in step 14 of module M00087.
Step 16: trans-Dec-2-enoyl-CoA => Decanoyl-CoA. Decanoyl-CoA + NADP+ <=> trans-Dec-2-enoyl-CoA + NADPH + H+ (R04753, EC 1.3.1.38). Catalysed by mitochondrial enoyl-[acyl-carrier protein] reductase / trans-2-enoyl-CoA reductase: 122324472, mecr.
Step 17: Decanoyl-CoA + Acetyl-CoA <=> 3-Oxododecanoyl-CoA. Reaction R04742 (acaa2, hadhb, acaa1), as in step 12 of module M00087.
Step 18: 3-Oxododecanoyl-CoA <=> (S)-3-Hydroxydodecanoyl-CoA. Reaction R04741 (122329644, hadh, ehhadh, hadhaa, hadhab), as in step 11 of module M00087.
Step 19: (S)-3-Hydroxydodecanoyl-CoA <=> 2-trans-Dodecenoyl-CoA. Reaction R04170 (echs1, ehhadh, hadhaa, hadhab), as in step 10 of module M00087.
Step 20: 2-trans-Dodecenoyl-CoA => Lauroyl-CoA. Lauroyl-CoA + NADP+ <=> 2-trans-Dodecenoyl-CoA + NADPH + H+ (R03856, EC 1.3.1.38). Catalysed by mitochondrial enoyl-[acyl-carrier protein] reductase / trans-2-enoyl-CoA reductase: 122324472, mecr.
Step 21: Lauroyl-CoA + Acetyl-CoA <=> 3-Oxotetradecanoyl-CoA. Reaction R03858 (acaa2, hadhb, acaa1), as in step 8 of module M00087.
Step 22: 3-Oxotetradecanoyl-CoA <=> (S)-3-Hydroxytetradecanoyl-CoA. Reaction R04739 (122329644, hadh, ehhadh, hadhaa, hadhab), as in step 7 of module M00087.
Step 23: (S)-3-Hydroxytetradecanoyl-CoA <=> trans-Tetradec-2-enoyl-CoA. Reaction R04740 (echs1, ehhadh, hadhaa, hadhab), as in step 6 of module M00087.
Step 24: trans-Tetradec-2-enoyl-CoA => Tetradecanoyl-CoA. Tetradecanoyl-CoA + NADP+ <=> trans-Tetradec-2-enoyl-CoA + NADPH + H+ (R03989, EC 1.3.1.38). Catalysed by mitochondrial enoyl-[acyl-carrier protein] reductase / trans-2-enoyl-CoA reductase: 122324472, mecr.
Step 25: Tetradecanoyl-CoA + Acetyl-CoA <=> 3-Oxopalmitoyl-CoA. Reaction R03991 (acaa2, hadhb, acaa1), as in step 4 of module M00087.
Step 26: 3-Oxopalmitoyl-CoA <=> (S)-3-Hydroxyhexadecanoyl-CoA. Reaction R04737 (122329644, hadh, ehhadh, hadhaa, hadhab), as in step 3 of module M00087.
Step 27: (S)-3-Hydroxyhexadecanoyl-CoA <=> trans-Hexadec-2-enoyl-CoA. Reaction R04738 (echs1, ehhadh, hadhaa, hadhab), as in step 2 of module M00087.
Step 28: trans-Hexadec-2-enoyl-CoA => Palmitoyl-CoA. Palmitoyl-CoA + NADP+ <=> trans-Hexadec-2-enoyl-CoA + NADPH + H+ (R01278, EC 1.3.1.38). Catalysed by mitochondrial enoyl-[acyl-carrier protein] reductase / trans-2-enoyl-CoA reductase: 122324472, mecr.

[beta-Oxidation, peroxisome, VLCFA (module M00861, complete in this genome)]
Step 1: (6Z,9Z,12Z,15Z,18Z,21Z)-Tetracosahexaenoyl-CoA => (2E,6Z,9Z,12Z,15Z,18Z,21Z)-Tetracosaheptaenoyl-CoA. (6Z,9Z,12Z,15Z,18Z,21Z)-Tetracosahexaenoyl-CoA + Oxygen <=> (2E,6Z,9Z,12Z,15Z,18Z,21Z)-Tetracosaheptaenoyl-CoA + Hydrogen peroxide (R07934, EC 1.3.3.6). Catalysed by acyl-CoA oxidase: acox1, acox3.
Step 2: (2E,6Z,9Z,12Z,15Z,18Z,21Z)-Tetracosaheptaenoyl-CoA => (3R,6Z,9Z,12Z,15Z,18Z,21Z)-3-Hydroxytetracosahexaenoyl-CoA. (3R,6Z,9Z,12Z,15Z,18Z,21Z)-3-Hydroxytetracosahexaenoyl-CoA <=> (2E,6Z,9Z,12Z,15Z,18Z,21Z)-Tetracosaheptaenoyl-CoA + H2O (R07935, EC 4.2.1.119). Catalysed by (3R)-3-hydroxyacyl-CoA dehydrogenase / 3a,7a,12a-trihydroxy-5b-cholest-24-enoyl-CoA hydratase / enoyl-CoA hydratase 2: hsd17b4 (122350586).
Step 3: (3R,6Z,9Z,12Z,15Z,18Z,21Z)-3-Hydroxytetracosahexaenoyl-CoA => (6Z,9Z,12Z,15Z,18Z,21Z)-3-Oxotetracosahexaenoyl-CoA. (3R,6Z,9Z,12Z,15Z,18Z,21Z)-3-Hydroxytetracosahexaenoyl-CoA + NAD+ <=> (6Z,9Z,12Z,15Z,18Z,21Z)-3-Oxotetracosahexaenoyl-CoA + NADH + H+ (R07936, EC 1.1.1.-). Catalysed by (3R)-3-hydroxyacyl-CoA dehydrogenase / 3a,7a,12a-trihydroxy-5b-cholest-24-enoyl-CoA hydratase / enoyl-CoA hydratase 2: hsd17b4.
Step 4: (6Z,9Z,12Z,15Z,18Z,21Z)-3-Oxotetracosahexaenoyl-CoA => (4Z,7Z,10Z,13Z,16Z,19Z)-Docosahexaenoyl-CoA. (4Z,7Z,10Z,13Z,16Z,19Z)-Docosahexaenoyl-CoA + Acetyl-CoA <=> CoA + (6Z,9Z,12Z,15Z,18Z,21Z)-3-Oxotetracosahexaenoyl-CoA (R07937, EC 2.3.1.16, 2.3.1.176). Catalysed by acetyl-CoA acyltransferase 1: acaa1; sterol carrier protein 2: scp2a (122357643).
Step 5: New starting compound: (6Z,9Z,12Z,15Z,18Z)-Tetracosapentaenoyl-CoA => (2E,6Z,9Z,12Z,15Z,18Z)-Tetracosahexaenoyl-CoA. (6Z,9Z,12Z,15Z,18Z)-Tetracosapentaenoyl-CoA + Oxygen <=> (2E,6Z,9Z,12Z,15Z,18Z)-Tetracosahexaenoyl-CoA + Hydrogen peroxide (R07950, EC 1.3.3.6). Catalysed by acyl-CoA oxidase: acox1, acox3.
Step 6: (2E,6Z,9Z,12Z,15Z,18Z)-Tetracosahexaenoyl-CoA => (3R,6Z,9Z,12Z,15Z,18Z)-3-Hydroxytetracosapentaenoyl-CoA. (3R,6Z,9Z,12Z,15Z,18Z)-3-Hydroxytetracosapentaenoyl-CoA <=> (2E,6Z,9Z,12Z,15Z,18Z)-Tetracosahexaenoyl-CoA + H2O (R07951, EC 4.2.1.119). Catalysed by (3R)-3-hydroxyacyl-CoA dehydrogenase / 3a,7a,12a-trihydroxy-5b-cholest-24-enoyl-CoA hydratase / enoyl-CoA hydratase 2: hsd17b4.
Step 7: (3R,6Z,9Z,12Z,15Z,18Z)-3-Hydroxytetracosapentaenoyl-CoA => (6Z,9Z,12Z,15Z,18Z)-3-Oxotetracosapentaenoyl-CoA. (3R,6Z,9Z,12Z,15Z,18Z)-3-Hydroxytetracosapentaenoyl-CoA + NAD+ <=> (6Z,9Z,12Z,15Z,18Z)-3-Oxotetracosapentaenoyl-CoA + NADH + H+ (R07952, EC 1.1.1.-). Catalysed by (3R)-3-hydroxyacyl-CoA dehydrogenase / 3a,7a,12a-trihydroxy-5b-cholest-24-enoyl-CoA hydratase / enoyl-CoA hydratase 2: hsd17b4.
Step 8: (6Z,9Z,12Z,15Z,18Z)-3-Oxotetracosapentaenoyl-CoA => (4Z,7Z,10Z,13Z,16Z)-Docosapentaenoyl-CoA. (4Z,7Z,10Z,13Z,16Z)-Docosapentaenoyl-CoA + Acetyl-CoA <=> CoA + (6Z,9Z,12Z,15Z,18Z)-3-Oxotetracosapentaenoyl-CoA (R07953, EC 2.3.1.16, 2.3.1.176). Catalysed by acetyl-CoA acyltransferase 1: acaa1; sterol carrier protein 2: scp2a.

[Fatty acid biosynthesis, initiation (module M00082, complete in this genome)]
Step 1: Acetyl-CoA => Malonyl-CoA. ATP + Acetyl-CoA + HCO3- <=> ADP + Orthophosphate + Malonyl-CoA (R00742, EC 6.4.1.2). Catalysed by acetyl-CoA carboxylase / biotin carboxylase 1: acaca (122345305).
Step 2: Malonyl-CoA => Malonyl-[acyl-carrier protein]. Malonyl-CoA + Acyl-carrier protein <=> CoA + Malonyl-[acyl-carrier protein] (R01626, EC 2.3.1.39, 2.3.1.85). Catalysed by [acyl-carrier-protein] S-malonyltransferase: mcat (122343500); fatty acid synthase, animal type: fasn.
Step 3: From the substrate of step 1: Acetyl-CoA => Acetyl-[acyl-carrier protein]. Acetyl-CoA + Acyl-carrier protein <=> CoA + Acetyl-[acyl-carrier protein] (R01624, EC 2.3.1.85). Catalysed by fatty acid synthase, animal type: fasn.
Step 4: Acetyl-[acyl-carrier protein] + Malonyl-[acyl-carrier protein] => Acetoacetyl-[acp]. Reaction R04355 (fasn, oxsm), as in step 1 of module M00083.

[Further reactions]
Hexadecanoic acid => Palmitoyl-CoA. ATP + Hexadecanoic acid + CoA <=> AMP + Palmitoyl-CoA + Diphosphate (R01280, EC 6.2.1.3). Catalysed by long-chain-fatty-acid---CoA ligase: acsl6 (122326666), acsl4b (122346038), acsl1a (122347719), acsl2 (122350568), acsl5 (122355323), acsl4a (122357436), acsl1b (122357829), 122357930, acsl3a (122358812); long-chain-fatty-acid---CoA ligase: acsbg1 (122330887), 122345546, 122346077, acsbg2 (122350554).
Hexadecanoyl-[acp] => Hexadecanoic acid. Hexadecanoyl-[acp] + H2O <=> Acyl-carrier protein + Hexadecanoic acid (R01706, EC 2.3.1.85). Catalysed by fatty acid synthase, animal type: fasn.
Hexadecanoyl-[acp] => 3-Oxostearoyl-[acp]. Hexadecanoyl-[acp] + Malonyl-[acyl-carrier protein] <=> 3-Oxostearoyl-[acp] + Acyl-carrier protein + CO2 (R07762, EC 2.3.1.179, 2.3.1.199). Catalysed by 3-oxoacyl-[acyl-carrier-protein] synthase II: oxsm; elongation of very long chain fatty acids protein 6: elovl6l (122356910), elovl6 (122358070).
Palmitoyl-CoA => Hexadecanoic acid. Palmitoyl-CoA + H2O <=> CoA + Hexadecanoic acid (R01274, EC 3.1.2.22). Catalysed by palmitoyl-protein thioesterase: ppt1 (122324107), ppt2b (122340550), ppt2a.2 (122358878).
Palmitoyl-CoA => 3-Oxostearoyl-CoA. Malonyl-CoA + Palmitoyl-CoA <=> 3-Oxostearoyl-CoA + CoA + CO2 (R07758, EC 2.3.1.199). Catalysed by elongation of very long chain fatty acids protein 6: elovl6l, elovl6.
3-Oxostearoyl-CoA => 3-Hydroxyoctadecanoyl-CoA. 3-Oxostearoyl-CoA + NADPH + H+ <=> 3-Hydroxyoctadecanoyl-CoA + NADP+ (R07759, EC 1.1.1.330). Catalysed by 17beta-estradiol 17-dehydrogenase / very-long-chain 3-oxoacyl-CoA reductase: hsd17b12a (122331087), hsd20b2 (122345198), hsd17b12b (122348839).
3-Hydroxyoctadecanoyl-CoA => (2E)-Octadecenoyl-CoA. 3-Hydroxyoctadecanoyl-CoA <=> (2E)-Octadecenoyl-CoA + H2O (R07760, EC 4.2.1.134). Catalysed by very-long-chain (3R)-3-hydroxyacyl-CoA dehydratase: hacd4 (122348239), hacd1 (122349107), 122352069, hacd2 (122352071), 122362626, hacd3 (122362780).
(2E)-Octadecenoyl-CoA => Stearoyl-CoA. (2E)-Octadecenoyl-CoA + NADPH + H+ <=> Stearoyl-CoA + NADP+ (R07761, EC 1.3.1.93). Catalysed by very-long-chain enoyl-CoA reductase: tecrl2a (122330261), tecra (122341763), tecrb (122344285), tecrl2b (122356323).
Links Stearoyl-CoA and Oleoyl-CoA. Stearoyl-CoA + 2 Ferrocytochrome b5 + Oxygen + 2 H+ <=> Oleoyl-CoA + 2 Ferricytochrome b5 + 2 H2O (R02222, EC 1.14.19.1). Catalysed by stearoyl-CoA desaturase (Delta-9 desaturase): scd (122333441), scdb (122356872).
Linoleoyl-CoA => gamma-Linolenoyl-CoA. Linoleoyl-CoA + 2 Ferrocytochrome b5 + Oxygen + 2 H+ <=> gamma-Linolenoyl-CoA + 2 Ferricytochrome b5 + 2 H2O (R03814, EC 1.14.19.3). Catalysed by acyl-CoA 6-desaturase (Delta-6 desaturase): fads2 (122330662).
(9Z,12Z,15Z)-Octadecatrienoyl-CoA => (6Z,9Z,12Z,15Z)-Octadecatetraenoyl-CoA. (9Z,12Z,15Z)-Octadecatrienoyl-CoA + 2 Ferrocytochrome b5 + Oxygen + 2 H+ <=> (6Z,9Z,12Z,15Z)-Octadecatetraenoyl-CoA + 2 Ferricytochrome b5 + 2 H2O (R07933, EC 1.14.19.3). Catalysed by acyl-CoA 6-desaturase (Delta-6 desaturase): fads2.
Oleoyl-CoA => (6Z,9Z)-Octadecadienoyl-CoA. Oleoyl-CoA + 2 Ferrocytochrome b5 + Oxygen + 2 H+ <=> (6Z,9Z)-Octadecadienoyl-CoA + 2 Ferricytochrome b5 + 2 H2O (R12167, EC 1.14.19.3). Catalysed by acyl-CoA 6-desaturase (Delta-6 desaturase): fads2.
L-Palmitoylcarnitine => Palmitoyl-CoA. Palmitoyl-CoA + L-Carnitine <=> CoA + L-Palmitoylcarnitine (R01923, EC 2.3.1.21). Catalysed by carnitine O-palmitoyltransferase 1, liver isoform: 122329742, cpt1ab (122330582), cpt1a2b (122341732), 122342001, cpt1aa (122349480), cpt1b (122363162); carnitine O-palmitoyltransferase 2: cpt2 (122350759).
(9Z,12Z,15Z,18Z,21Z)-Tetracosapentaenoyl-CoA => (6Z,9Z,12Z,15Z,18Z,21Z)-Tetracosahexaenoyl-CoA. (9Z,12Z,15Z,18Z,21Z)-Tetracosapentaenoyl-CoA + 2 Ferrocytochrome b5 + Oxygen + 2 H+ <=> (6Z,9Z,12Z,15Z,18Z,21Z)-Tetracosahexaenoyl-CoA + 2 Ferricytochrome b5 + 2 H2O (R11110, EC 1.14.19.3). Catalysed by acyl-CoA 6-desaturase (Delta-6 desaturase): fads2.
(9Z,12Z,15Z,18Z)-Tetracosatetraenoyl-CoA => (6Z,9Z,12Z,15Z,18Z)-Tetracosapentaenoyl-CoA. (9Z,12Z,15Z,18Z)-Tetracosatetraenoyl-CoA + 2 Ferrocytochrome b5 + Oxygen + 2 H+ <=> (6Z,9Z,12Z,15Z,18Z)-Tetracosapentaenoyl-CoA + 2 Ferricytochrome b5 + 2 H2O (R11111, EC 1.14.19.3). Catalysed by acyl-CoA 6-desaturase (Delta-6 desaturase): fads2.
Icosenoyl-CoA => (8Z,11Z)-Icosadienoyl-CoA. Icosenoyl-CoA + 2 Ferrocytochrome b5 + Oxygen + 2 H+ <=> (8Z,11Z)-Icosadienoyl-CoA + 2 Ferricytochrome b5 + 2 H2O (R12168, EC 1.14.19.3). Catalysed by acyl-CoA 6-desaturase (Delta-6 desaturase): fads2.
(11Z,14Z,17Z)-Icosatrienoyl-CoA => (8Z,11Z,14Z,17Z)-Icosatetraenoyl-CoA. (11Z,14Z,17Z)-Icosatrienoyl-CoA + 2 Ferrocytochrome b5 + Oxygen + 2 H+ <=> (8Z,11Z,14Z,17Z)-Icosatetraenoyl-CoA + 2 Ferricytochrome b5 + 2 H2O (R12170, EC 1.14.19.3). Catalysed by acyl-CoA 6-desaturase (Delta-6 desaturase): fads2.
(11Z,14Z)-Icosadienoyl-CoA => 8,11,14-Eicosatrienoyl-CoA. (11Z,14Z)-Icosadienoyl-CoA + 2 Ferrocytochrome b5 + Oxygen + 2 H+ <=> 8,11,14-Eicosatrienoyl-CoA + 2 Ferricytochrome b5 + 2 H2O (R12171, EC 1.14.19.3). Catalysed by acyl-CoA 6-desaturase (Delta-6 desaturase): fads2.
Malonate => Malonyl-CoA. ATP + Malonate + CoA <=> AMP + Diphosphate + Malonyl-CoA (R12300, EC 6.2.1.76, 6.2.1.-). Catalysed by malonyl-CoA/methylmalonyl-CoA synthetase: acsf3 (122349542).

[Other genes on the map]
elovl2 (122329731): elongation of very long chain fatty acids protein 2 [K10205; EC 2.3.1.199]
122329994: elongation of very long chain fatty acids protein 2 [K10205; EC 2.3.1.199]
elovl5 (122341220): elongation of very long chain fatty acids protein 5 [K10244; EC 2.3.1.199]
elovl1b (122353974): elongation of very long chain fatty acids protein 1 [K10247; EC 2.3.1.199]
elovl1a (122362374): elongation of very long chain fatty acids protein 1 [K10247; EC 2.3.1.199]
elovl8a (122324511): elongation of very long chain fatty acids protein 4 [K10249; EC 2.3.1.199]
elovl4b (122332800): elongation of very long chain fatty acids protein 4 [K10249; EC 2.3.1.199]
elovl8b (122351056): elongation of very long chain fatty acids protein 4 [K10249; EC 2.3.1.199]
elovl4a (122360240): elongation of very long chain fatty acids protein 4 [K10249; EC 2.3.1.199]
elovl7b (122333804): elongation of very long chain fatty acids protein 7 [K10250; EC 2.3.1.199]
elovl7a (122350497): elongation of very long chain fatty acids protein 7 [K10250; EC 2.3.1.199]
hsd17b8 (122335304): 17beta-estradiol 17-dehydrogenase / 3alpha(17beta)-hydroxysteroid dehydrogenase (NAD+) / 3-oxoacyl-[acyl-carrier protein] reductase alpha subunit [K13370; EC 1.1.1.62, 1.1.1.239]

[Modules complete in this genome]
beta-Oxidation, acyl-CoA synthesis (M00086)
Fatty acid elongation in endoplasmic reticulum (M00415)
Fatty acid biosynthesis, initiation (M00082)
Fatty acid biosynthesis, elongation (M00083)
Fatty acid elongation in mitochondria (M00085)
beta-Oxidation (M00087)
beta-Oxidation, peroxisome, VLCFA (M00861)
Fatty acid biosynthesis in mitochondria, animals (M00873)
